One subsystem of ModelSeed_model_Methylomonas_koyamae (xinlia/BuildGEM), a genome-scale metabolic model of Methylomonas koyamae: 3 reactions and 5 genes.
The model file names no subsystems; reactions are grouped by the subsystem or pathway that their identifiers have in BiGG, VMH, KEGG or MetaCyc, so a group may be only a fragment of its pathway.

1. Sedoheptulose 1,7-bisphosphate D-glyceraldehyde-3-phosphate-lyase, EC 4.1.2.13, 4.1.2.-
   Sedoheptulose 1,7-bisphosphate <=> Glycerone-phosphate + D-Erythrose4-phosphate  (cytosol)
   Genes: MKFW12EY_RS02495 and MKFW12EY_RS17870

2. D-fructose-6-phosphate D-erythrose-4-phosphate-lyase (adding phosphate; acetyl-phosphate-forming), EC 4.1.2.22
   Phosphate + D-fructose-6-phosphate <=> H2O + Acetylphosphate + D-Erythrose4-phosphate  (cytosol)
   Genes: MKFW12EY_RS19180

3. D-Fructose 6-phosphate:D-glyceraldehyde-3-phosphate glycolaldehyde transferase, EC 2.2.1.1
   D-fructose-6-phosphate + Glyceraldehyde3-phosphate <=> D-Xylulose5-phosphate + D-Erythrose4-phosphate  (cytosol)
   Genes: MKFW12EY_RS02480 and MKFW12EY_RS02750

Subsystem: Carbon fixation in photosynthetic organisms